322095.118 (emmamglass/ProbioticsAndWomensHealth): Nitrogen metabolism
Organism: Porphyromonas somerae
3 reactions and 8 genes.
The model file names no subsystems; reactions are grouped by the subsystem or pathway that their identifiers have in BiGG, VMH, KEGG or MetaCyc, so a group may be only a fragment of its pathway.
The model names genes by KEGG entries, such as csq:CSCA_0243. These are probably homologs, not this organism's own genes.

- N2 + 8 Reducedferredoxin + 16 H2O + 16 ATP <-> 8 Oxidizedferredoxin + H2 + 16 ADP + 16 Phosphate + 2 NH3 + 6 H+ in the cytosol. reduced ferredoxin:dinitrogen oxidoreductase (ATP-hydrolysing) (EC 1.18.6.1), encoded by csq:CSCA_0243 or azq:G3580_19060 or rob:CK5_16530.
- Carbamate + ATP <-> ADP + Carbamoylphosphate in the cytosol. ATP:carbamate phosphotransferase (EC 2.7.2.2), encoded by haxi:HAALTHF_04080n or aps:CFPG_497.
- 2 H2O + NH3 + 6 Cytochrome c3+ <-> Nitrite + 7 H+ + 6 Cytochrome c2+ in the cytosol. ammonia:ferricytochrome-c oxidoreductase (EC 1.7.2.2), encoded by pcag:NCTC12856_01292 or pcag:NCTC12856_01291 or hpit:NCTC13334_00033.

Genes: csq:CSCA_0243, azq:G3580_19060, rob:CK5_16530, haxi:HAALTHF_04080n, aps:CFPG_497, pcag:NCTC12856_01292, pcag:NCTC12856_01291, hpit:NCTC13334_00033